Cardiolipin Biosynthesis CL(16:0/18:0/18:4(6Z,9Z,12Z,15Z)/14:0) (SMP0693651)

Organism: Rattus norvegicus
Category: Metabolite Pathway / Metabolic
Propagated by homology from SMP0238093

Summary:
Cardiolipin (CL) is an important component of the inner mitochondrial membrane where it constitutes about 20% of the total lipid composition. It is essential for the optimal function of numerous enzymes that are involved in mitochondrial energy metabolism (Wikipedia). Cardiolipin biosynthesis occurs mainly in the mitochondria, but there also exists an alternative synthesis route for CDP-diacylglycerol that takes place in the endoplasmic reticulum. This second route may supplement this pathway. All membrane-localized enzymes are coloured dark green in the image. First, dihydroxyacetone phosphate (or glycerone phosphate) from glycolysis is used by the cytosolic enzyme glycerol-3-phosphate dehydrogenase [NAD(+)] to synthesize sn-glycerol 3-phosphate. Second, the mitochondrial outer membrane enzyme glycerol-3-phosphate acyltransferase esterifies an acyl-group to the sn-1 position of sn-glycerol 3-phosphate to form 1-acyl-sn-glycerol 3-phosphate (lysophosphatidic acid or LPA). Third, the enzyme 1-acyl-sn-glycerol-3-phosphate acyltransferase converts LPA into phosphatidic acid (PA or 1,2-diacyl-sn-glycerol 3-phosphate) by esterifying an acyl-group to the sn-2 position of the glycerol backbone. PA is then transferred to the inner mitochondrial membrane to continue cardiolipin synthesis. Fourth, magnesium-dependent phosphatidate cytidylyltransferase catalyzes the conversion of PA into CDP-diacylglycerol. Fifth, CDP-diacylglycerol--glycerol-3-phosphate 3-phosphatidyltransferase synthesizes phosphatidylglycerophosphate (PGP). Sixth, phosphatidylglycerophosphatase and protein-tyrosine phosphatase dephosphorylates PGP to form phosphatidylglycerol (PG). Last, cardiolipin synthase catalyzes the synthesis of cardiolipin by transferring a phosphatidyl group from a second CDP-diacylglycerol to PG. It requires a divalent metal cation cofactor.

References:
PMID 15057822, PMID 22673903, PMID 15489334, PMID 15632090